Pathway: Atrazine degradation - Burkholderia humptydooensis MSMB43
KEGG pathway bud00791
Organism: Burkholderia humptydooensis MSMB43 (Prokaryotes > Bacteria > Betaproteobacteria > Burkholderia)
Derived from the reference map by orthology, which does not show that the pathway is active here.
Class: Metabolism > Xenobiotics biodegradation and metabolism

Reactions:
- Urea => CO2. Urea + H2O <=> CO2 + 2 Ammonia (R00131, EC 3.5.1.5). Catalysed by urease subunit alpha: ureC (AQ610_04600); urease subunit beta: ureB (AQ610_04605); urease subunit gamma: ureA (AQ610_04610).
- Urea => HCO3-. Urea + 2 H2O <=> HCO3- + 2 Ammonia (R13420, EC 3.5.1.5). Catalysed by urease subunit alpha: ureC; urease subunit beta: ureB; urease subunit gamma: ureA.

Other genes on the map:
- AQ610_30005: isochorismatase
